ethanolamine utilization in Limosilactobacillus vaginalis DSM 5837 = ATCC 49540
Subsystem of Generated by homology with MetaCyc database (JunGeng/Microbiota-D3), a genome-scale metabolic model of Limosilactobacillus vaginalis DSM 5837 = ATCC 49540. It holds 4 reactions and 6 genes.

- ethanol + NAD+ ⇌ acetaldehyde + NADH + H+ in the system. alcohol dehydrogenase;ethanol dehydrogenase;NAD-dependent alcohol dehydrogenase;ethanol:NAD+ oxidoreductase (EC 1.1.1.1), encoded by WP_003716597.1 or adhP [WP_003716637.1] or WP_003717440.1 or WP_003717542.1. Rhea 25293; KEGG R00754.
- acetaldehyde + coenzyme A + NAD+ ⇌ acetyl-CoA + NADH + H+ in the system. acetaldehyde dehydrogenase (acylating);acetaldehyde dehydrogenase (acetylating);acylating aldehyde dehydrogenase (EC 1.2.1.10), encoded by WP_003717542.1. Rhea 23291; KEGG R00228.
- acetyl-CoA + phosphate ⇌ acetyl phosphate + coenzyme A in the system. phosphate acetyltransferase;phosphotransacetylase (EC 2.3.1.8), encoded by pta [WP_003717612.1]. Rhea 19524; KEGG R00230.
- acetate + ATP ⇌ acetyl phosphate + ADP in the system. acetate kinase (EC 2.7.2.1), encoded by N4627_RS02705 [WP_003717758.1]. Rhea 11355; KEGG R00315.